Water-water cycle in an organism or community that the file does not name (part 52 of 206)
Subsystem of Model Exported from COBRA Toolbox (emilpaulitz/PCM), a genome-scale metabolic model of an organism or community that the file does not name. It holds 4779 reactions and 70 genes.

1208. photosystem II, EC 1.10.3.9
   2 H2O, water [chloroplast] + 4 H+, proton [chloroplast] + 4 Photon [chloroplast] + 2 Plastoquinone-9 [chloroplast] + 0.00847227 prot_G00024 [chloroplast] + 0.00585607 prot_G00137 [chloroplast] + 0.00852701 prot_G00232 [chloroplast] + 0.0043989 prot_G00284 [chloroplast] + 0.00411388 prot_G00503 [chloroplast] + 0.00354605 prot_G00579 [chloroplast] + 0.00334461 prot_G00816 [chloroplast] + 0.00747528 prot_G01199 [chloroplast] + 0.0106338 prot_G01365 [chloroplast] + 0.0266649 prot_G01619 [chloroplast] + 0.0170967 prot_G01673 [chloroplast] + 0.0118793 prot_G01726 [chloroplast] + 0.0033811 prot_G01740 [chloroplast] + 0.0144323 prot_P56761 [chloroplast] + 0.00342562 prot_P56779 [chloroplast] + 0.00150243 prot_P56781 [chloroplast] + 0.0025454 prot_P56782 [chloroplast] + 0.00239724 prot_P56790 [chloroplast] + 0.00163125 prot_P60129 [chloroplast] + 0.00139477 prot_P61839 [chloroplast] + 0.00161446 prot_P62095 [chloroplast] + 0.00152104 prot_P62100 [chloroplast] + 0.00138054 prot_P62109 [chloroplast] + 0.00172321 prot_P62113 [chloroplast] => O2, oxygen [chloroplast] + 4 H+, proton [thylakoidLumen] + 2 Plastoquinol-9 [chloroplast]
   Genes: ATTanz_1_CG10040 and ATTanz_1_CG10500 and ATTanz_1_CG11160 and ATTanz_1_CG11250 and ATTanz_1_1G15490 and ATTanz_1_1G42390 and ATTanz_1_1G59910 and ATTanz_1_1G70640 and ATTanz_1_2G14190 and ATTanz_1_2G29960 and ATTanz_1_3G30260 and ATTanz_1_4G14150 and ATTanz_1_5G66040 and AtCg00070 and AtCg00080 and AtCg00220 and AtCg00270 and AtCg00300 and AtCg00550 and AtCg00560 and AtCg00570 and AtCg00580 and AtCg00690 and AtCg00700

1209. photosystem II, EC 1.10.3.9
   2 H2O, water [chloroplast] + 4 H+, proton [chloroplast] + 4 Photon [chloroplast] + 2 Plastoquinone-9 [chloroplast] + 0.00847227 prot_G00024 [chloroplast] + 0.00585607 prot_G00137 [chloroplast] + 0.00852701 prot_G00232 [chloroplast] + 0.0043989 prot_G00284 [chloroplast] + 0.00411388 prot_G00503 [chloroplast] + 0.00354605 prot_G00579 [chloroplast] + 0.00334461 prot_G00816 [chloroplast] + 0.00747528 prot_G01199 [chloroplast] + 0.0106338 prot_G01365 [chloroplast] + 0.0266649 prot_G01619 [chloroplast] + 0.0033811 prot_G01664 [chloroplast] + 0.0170967 prot_G01717 [chloroplast] + 0.0118793 prot_G01726 [chloroplast] + 0.0144323 prot_P56761 [chloroplast] + 0.00342562 prot_P56779 [chloroplast] + 0.00150243 prot_P56781 [chloroplast] + 0.0025454 prot_P56782 [chloroplast] + 0.00239724 prot_P56790 [chloroplast] + 0.00163125 prot_P60129 [chloroplast] + 0.00139477 prot_P61839 [chloroplast] + 0.00161446 prot_P62095 [chloroplast] + 0.00152104 prot_P62100 [chloroplast] + 0.00138054 prot_P62109 [chloroplast] + 0.00172321 prot_P62113 [chloroplast] => O2, oxygen [chloroplast] + 4 H+, proton [thylakoidLumen] + 2 Plastoquinol-9 [chloroplast]
   Genes: ATTanz_1_CG10040 and ATTanz_1_CG10500 and ATTanz_1_CG11150 and ATTanz_1_CG11260 and ATTanz_1_1G15490 and ATTanz_1_1G42390 and ATTanz_1_1G59910 and ATTanz_1_1G70640 and ATTanz_1_2G14190 and ATTanz_1_2G29960 and ATTanz_1_3G30260 and ATTanz_1_4G14150 and ATTanz_1_5G66040 and AtCg00070 and AtCg00080 and AtCg00220 and AtCg00270 and AtCg00300 and AtCg00550 and AtCg00560 and AtCg00570 and AtCg00580 and AtCg00690 and AtCg00700

1210. photosystem II, EC 1.10.3.9
   2 H2O, water [chloroplast] + 4 H+, proton [chloroplast] + 4 Photon [chloroplast] + 2 Plastoquinone-9 [chloroplast] + 0.00847227 prot_G00024 [chloroplast] + 0.00585607 prot_G00137 [chloroplast] + 0.00852701 prot_G00232 [chloroplast] + 0.0043989 prot_G00284 [chloroplast] + 0.00411388 prot_G00503 [chloroplast] + 0.00354605 prot_G00579 [chloroplast] + 0.00334461 prot_G00816 [chloroplast] + 0.00747528 prot_G01199 [chloroplast] + 0.0106338 prot_G01365 [chloroplast] + 0.0162694 prot_G01576 [chloroplast] + 0.0106965 prot_G01588 [chloroplast] + 0.0033811 prot_G01664 [chloroplast] + 0.0266649 prot_G01696 [chloroplast] + 0.0144323 prot_P56761 [chloroplast] + 0.00342562 prot_P56779 [chloroplast] + 0.00150243 prot_P56781 [chloroplast] + 0.0025454 prot_P56782 [chloroplast] + 0.00239724 prot_P56790 [chloroplast] + 0.00163125 prot_P60129 [chloroplast] + 0.00139477 prot_P61839 [chloroplast] + 0.00161446 prot_P62095 [chloroplast] + 0.00152104 prot_P62100 [chloroplast] + 0.00138054 prot_P62109 [chloroplast] + 0.00172321 prot_P62113 [chloroplast] => O2, oxygen [chloroplast] + 4 H+, proton [thylakoidLumen] + 2 Plastoquinol-9 [chloroplast]
   Genes: ATTanz_1_CG10360 and ATTanz_1_CG10590 and ATTanz_1_CG10730 and ATTanz_1_CG11260 and ATTanz_1_1G15490 and ATTanz_1_1G42390 and ATTanz_1_1G59910 and ATTanz_1_1G70640 and ATTanz_1_2G14190 and ATTanz_1_2G29960 and ATTanz_1_3G30260 and ATTanz_1_4G14150 and ATTanz_1_5G66040 and AtCg00070 and AtCg00080 and AtCg00220 and AtCg00270 and AtCg00300 and AtCg00550 and AtCg00560 and AtCg00570 and AtCg00580 and AtCg00690 and AtCg00700

1211. photosystem II, EC 1.10.3.9
   2 H2O, water [chloroplast] + 4 H+, proton [chloroplast] + 4 Photon [chloroplast] + 2 Plastoquinone-9 [chloroplast] + 0.00847227 prot_G00024 [chloroplast] + 0.00585607 prot_G00137 [chloroplast] + 0.00852701 prot_G00232 [chloroplast] + 0.0043989 prot_G00284 [chloroplast] + 0.00411388 prot_G00503 [chloroplast] + 0.00354605 prot_G00579 [chloroplast] + 0.00334461 prot_G00816 [chloroplast] + 0.00747528 prot_G01199 [chloroplast] + 0.0106338 prot_G01365 [chloroplast] + 0.0118793 prot_G01575 [chloroplast] + 0.0033811 prot_G01636 [chloroplast] + 0.0170967 prot_G01673 [chloroplast] + 0.0266649 prot_G01698 [chloroplast] + 0.0144323 prot_P56761 [chloroplast] + 0.00342562 prot_P56779 [chloroplast] + 0.00150243 prot_P56781 [chloroplast] + 0.0025454 prot_P56782 [chloroplast] + 0.00239724 prot_P56790 [chloroplast] + 0.00163125 prot_P60129 [chloroplast] + 0.00139477 prot_P61839 [chloroplast] + 0.00161446 prot_P62095 [chloroplast] + 0.00152104 prot_P62100 [chloroplast] + 0.00138054 prot_P62109 [chloroplast] + 0.00172321 prot_P62113 [chloroplast] => O2, oxygen [chloroplast] + 4 H+, proton [thylakoidLumen] + 2 Plastoquinol-9 [chloroplast]
   Genes: ATTanz_1_CG10110 and ATTanz_1_CG10540 and ATTanz_1_CG11040 and ATTanz_1_CG11250 and ATTanz_1_1G15490 and ATTanz_1_1G42390 and ATTanz_1_1G59910 and ATTanz_1_1G70640 and ATTanz_1_2G14190 and ATTanz_1_2G29960 and ATTanz_1_3G30260 and ATTanz_1_4G14150 and ATTanz_1_5G66040 and AtCg00070 and AtCg00080 and AtCg00220 and AtCg00270 and AtCg00300 and AtCg00550 and AtCg00560 and AtCg00570 and AtCg00580 and AtCg00690 and AtCg00700

1212. photosystem II, EC 1.10.3.9
   2 H2O, water [chloroplast] + 4 H+, proton [chloroplast] + 4 Photon [chloroplast] + 2 Plastoquinone-9 [chloroplast] + 0.00847227 prot_G00024 [chloroplast] + 0.00585607 prot_G00137 [chloroplast] + 0.00852701 prot_G00232 [chloroplast] + 0.0043989 prot_G00284 [chloroplast] + 0.00411388 prot_G00503 [chloroplast] + 0.00354605 prot_G00579 [chloroplast] + 0.00334461 prot_G00816 [chloroplast] + 0.00747528 prot_G01199 [chloroplast] + 0.0106338 prot_G01365 [chloroplast] + 0.0118793 prot_G01575 [chloroplast] + 0.0170967 prot_G01601 [chloroplast] + 0.0033811 prot_G01664 [chloroplast] + 0.0266649 prot_G01698 [chloroplast] + 0.0144323 prot_P56761 [chloroplast] + 0.00342562 prot_P56779 [chloroplast] + 0.00150243 prot_P56781 [chloroplast] + 0.0025454 prot_P56782 [chloroplast] + 0.00239724 prot_P56790 [chloroplast] + 0.00163125 prot_P60129 [chloroplast] + 0.00139477 prot_P61839 [chloroplast] + 0.00161446 prot_P62095 [chloroplast] + 0.00152104 prot_P62100 [chloroplast] + 0.00138054 prot_P62109 [chloroplast] + 0.00172321 prot_P62113 [chloroplast] => O2, oxygen [chloroplast] + 4 H+, proton [thylakoidLumen] + 2 Plastoquinol-9 [chloroplast]
   Genes: ATTanz_1_CG10110 and ATTanz_1_CG10540 and ATTanz_1_CG11030 and ATTanz_1_CG11260 and ATTanz_1_1G15490 and ATTanz_1_1G42390 and ATTanz_1_1G59910 and ATTanz_1_1G70640 and ATTanz_1_2G14190 and ATTanz_1_2G29960 and ATTanz_1_3G30260 and ATTanz_1_4G14150 and ATTanz_1_5G66040 and AtCg00070 and AtCg00080 and AtCg00220 and AtCg00270 and AtCg00300 and AtCg00550 and AtCg00560 and AtCg00570 and AtCg00580 and AtCg00690 and AtCg00700

1213. photosystem II, EC 1.10.3.9
   2 H2O, water [chloroplast] + 4 H+, proton [chloroplast] + 4 Photon [chloroplast] + 2 Plastoquinone-9 [chloroplast] + 0.00847227 prot_G00024 [chloroplast] + 0.00585607 prot_G00137 [chloroplast] + 0.00852701 prot_G00232 [chloroplast] + 0.0043989 prot_G00284 [chloroplast] + 0.00411388 prot_G00503 [chloroplast] + 0.00354605 prot_G00579 [chloroplast] + 0.00334461 prot_G00816 [chloroplast] + 0.00721216 prot_G01079 [chloroplast] + 0.0106338 prot_G01365 [chloroplast] + 0.0106965 prot_G01588 [chloroplast] + 0.0033811 prot_G01684 [chloroplast] + 0.0266649 prot_G01698 [chloroplast] + 0.0167511 prot_G01767 [chloroplast] + 0.0144323 prot_P56761 [chloroplast] + 0.00342562 prot_P56779 [chloroplast] + 0.00150243 prot_P56781 [chloroplast] + 0.0025454 prot_P56782 [chloroplast] + 0.00239724 prot_P56790 [chloroplast] + 0.00163125 prot_P60129 [chloroplast] + 0.00139477 prot_P61839 [chloroplast] + 0.00161446 prot_P62095 [chloroplast] + 0.00152104 prot_P62100 [chloroplast] + 0.00138054 prot_P62109 [chloroplast] + 0.00172321 prot_P62113 [chloroplast] => O2, oxygen [chloroplast] + 4 H+, proton [thylakoidLumen] + 2 Plastoquinol-9 [chloroplast]
   Genes: ATTanz_1_CG10360 and ATTanz_1_CG10540 and ATTanz_1_CG11350 and ATTanz_1_CG11570 and ATTanz_1_1G15490 and ATTanz_1_1G42390 and ATTanz_1_1G59910 and ATTanz_1_1G70640 and ATTanz_1_2G14190 and ATTanz_1_2G29960 and ATTanz_1_3G30260 and ATTanz_1_4G28350 and ATTanz_1_5G66040 and AtCg00070 and AtCg00080 and AtCg00220 and AtCg00270 and AtCg00300 and AtCg00550 and AtCg00560 and AtCg00570 and AtCg00580 and AtCg00690 and AtCg00700

1214. photosystem II, EC 1.10.3.9
   2 H2O, water [chloroplast] + 4 H+, proton [chloroplast] + 4 Photon [chloroplast] + 2 Plastoquinone-9 [chloroplast] + 0.00847227 prot_G00024 [chloroplast] + 0.00585607 prot_G00137 [chloroplast] + 0.00852701 prot_G00232 [chloroplast] + 0.0043989 prot_G00284 [chloroplast] + 0.00411388 prot_G00503 [chloroplast] + 0.00354605 prot_G00579 [chloroplast] + 0.00334461 prot_G00816 [chloroplast] + 0.00747528 prot_G01199 [chloroplast] + 0.0106338 prot_G01365 [chloroplast] + 0.0033811 prot_G01568 [chloroplast] + 0.0118793 prot_G01575 [chloroplast] + 0.0266649 prot_G01698 [chloroplast] + 0.0167511 prot_G01767 [chloroplast] + 0.0144323 prot_P56761 [chloroplast] + 0.00342562 prot_P56779 [chloroplast] + 0.00150243 prot_P56781 [chloroplast] + 0.0025454 prot_P56782 [chloroplast] + 0.00239724 prot_P56790 [chloroplast] + 0.00163125 prot_P60129 [chloroplast] + 0.00139477 prot_P61839 [chloroplast] + 0.00161446 prot_P62095 [chloroplast] + 0.00152104 prot_P62100 [chloroplast] + 0.00138054 prot_P62109 [chloroplast] + 0.00172321 prot_P62113 [chloroplast] => O2, oxygen [chloroplast] + 4 H+, proton [thylakoidLumen] + 2 Plastoquinol-9 [chloroplast]
   Genes: ATTanz_1_CG10110 and ATTanz_1_CG10540 and ATTanz_1_CG10940 and ATTanz_1_CG11350 and ATTanz_1_1G15490 and ATTanz_1_1G42390 and ATTanz_1_1G59910 and ATTanz_1_1G70640 and ATTanz_1_2G14190 and ATTanz_1_2G29960 and ATTanz_1_3G30260 and ATTanz_1_4G14150 and ATTanz_1_5G66040 and AtCg00070 and AtCg00080 and AtCg00220 and AtCg00270 and AtCg00300 and AtCg00550 and AtCg00560 and AtCg00570 and AtCg00580 and AtCg00690 and AtCg00700

1215. photosystem II, EC 1.10.3.9
   2 H2O, water [chloroplast] + 4 H+, proton [chloroplast] + 4 Photon [chloroplast] + 2 Plastoquinone-9 [chloroplast] + 0.00847227 prot_G00024 [chloroplast] + 0.00585607 prot_G00137 [chloroplast] + 0.00852701 prot_G00232 [chloroplast] + 0.0043989 prot_G00284 [chloroplast] + 0.00411388 prot_G00503 [chloroplast] + 0.00354605 prot_G00579 [chloroplast] + 0.00334461 prot_G00816 [chloroplast] + 0.00747528 prot_G01199 [chloroplast] + 0.0106338 prot_G01365 [chloroplast] + 0.0118793 prot_G01575 [chloroplast] + 0.0170967 prot_G01639 [chloroplast] + 0.0266649 prot_G01698 [chloroplast] + 0.0033811 prot_G01765 [chloroplast] + 0.0144323 prot_P56761 [chloroplast] + 0.00342562 prot_P56779 [chloroplast] + 0.00150243 prot_P56781 [chloroplast] + 0.0025454 prot_P56782 [chloroplast] + 0.00239724 prot_P56790 [chloroplast] + 0.00163125 prot_P60129 [chloroplast] + 0.00139477 prot_P61839 [chloroplast] + 0.00161446 prot_P62095 [chloroplast] + 0.00152104 prot_P62100 [chloroplast] + 0.00138054 prot_P62109 [chloroplast] + 0.00172321 prot_P62113 [chloroplast] => O2, oxygen [chloroplast] + 4 H+, proton [thylakoidLumen] + 2 Plastoquinol-9 [chloroplast]
   Genes: ATTanz_1_CG10110 and ATTanz_1_CG10540 and ATTanz_1_CG10930 and ATTanz_1_CG11360 and ATTanz_1_1G15490 and ATTanz_1_1G42390 and ATTanz_1_1G59910 and ATTanz_1_1G70640 and ATTanz_1_2G14190 and ATTanz_1_2G29960 and ATTanz_1_3G30260 and ATTanz_1_4G14150 and ATTanz_1_5G66040 and AtCg00070 and AtCg00080 and AtCg00220 and AtCg00270 and AtCg00300 and AtCg00550 and AtCg00560 and AtCg00570 and AtCg00580 and AtCg00690 and AtCg00700

1216. photosystem II, EC 1.10.3.9
   2 H2O, water [chloroplast] + 4 H+, proton [chloroplast] + 4 Photon [chloroplast] + 2 Plastoquinone-9 [chloroplast] + 0.00847227 prot_G00024 [chloroplast] + 0.00585607 prot_G00137 [chloroplast] + 0.00852701 prot_G00232 [chloroplast] + 0.0043989 prot_G00284 [chloroplast] + 0.00411388 prot_G00503 [chloroplast] + 0.00354605 prot_G00579 [chloroplast] + 0.00334461 prot_G00816 [chloroplast] + 0.00747528 prot_G01199 [chloroplast] + 0.0106338 prot_G01365 [chloroplast] + 0.0266649 prot_G01696 [chloroplast] + 0.0170967 prot_G01717 [chloroplast] + 0.0118793 prot_G01726 [chloroplast] + 0.0033811 prot_G01740 [chloroplast] + 0.0144323 prot_P56761 [chloroplast] + 0.00342562 prot_P56779 [chloroplast] + 0.00150243 prot_P56781 [chloroplast] + 0.0025454 prot_P56782 [chloroplast] + 0.00239724 prot_P56790 [chloroplast] + 0.00163125 prot_P60129 [chloroplast] + 0.00139477 prot_P61839 [chloroplast] + 0.00161446 prot_P62095 [chloroplast] + 0.00152104 prot_P62100 [chloroplast] + 0.00138054 prot_P62109 [chloroplast] + 0.00172321 prot_P62113 [chloroplast] => O2, oxygen [chloroplast] + 4 H+, proton [thylakoidLumen] + 2 Plastoquinol-9 [chloroplast]
   Genes: ATTanz_1_CG10040 and ATTanz_1_CG10590 and ATTanz_1_CG11150 and ATTanz_1_CG11160 and ATTanz_1_1G15490 and ATTanz_1_1G42390 and ATTanz_1_1G59910 and ATTanz_1_1G70640 and ATTanz_1_2G14190 and ATTanz_1_2G29960 and ATTanz_1_3G30260 and ATTanz_1_4G14150 and ATTanz_1_5G66040 and AtCg00070 and AtCg00080 and AtCg00220 and AtCg00270 and AtCg00300 and AtCg00550 and AtCg00560 and AtCg00570 and AtCg00580 and AtCg00690 and AtCg00700

1217. photosystem II, EC 1.10.3.9
   2 H2O, water [chloroplast] + 4 H+, proton [chloroplast] + 4 Photon [chloroplast] + 2 Plastoquinone-9 [chloroplast] + 0.00847227 prot_G00024 [chloroplast] + 0.00585607 prot_G00137 [chloroplast] + 0.00852701 prot_G00232 [chloroplast] + 0.0043989 prot_G00284 [chloroplast] + 0.00411388 prot_G00503 [chloroplast] + 0.00354605 prot_G00579 [chloroplast] + 0.00334461 prot_G00816 [chloroplast] + 0.00747528 prot_G01199 [chloroplast] + 0.0106338 prot_G01365 [chloroplast] + 0.0106965 prot_G01588 [chloroplast] + 0.0170967 prot_G01601 [chloroplast] + 0.0266649 prot_G01619 [chloroplast] + 0.0033811 prot_G01636 [chloroplast] + 0.0144323 prot_P56761 [chloroplast] + 0.00342562 prot_P56779 [chloroplast] + 0.00150243 prot_P56781 [chloroplast] + 0.0025454 prot_P56782 [chloroplast] + 0.00239724 prot_P56790 [chloroplast] + 0.00163125 prot_P60129 [chloroplast] + 0.00139477 prot_P61839 [chloroplast] + 0.00161446 prot_P62095 [chloroplast] + 0.00152104 prot_P62100 [chloroplast] + 0.00138054 prot_P62109 [chloroplast] + 0.00172321 prot_P62113 [chloroplast] => O2, oxygen [chloroplast] + 4 H+, proton [thylakoidLumen] + 2 Plastoquinol-9 [chloroplast]
   Genes: ATTanz_1_CG10360 and ATTanz_1_CG10500 and ATTanz_1_CG11030 and ATTanz_1_CG11040 and ATTanz_1_1G15490 and ATTanz_1_1G42390 and ATTanz_1_1G59910 and ATTanz_1_1G70640 and ATTanz_1_2G14190 and ATTanz_1_2G29960 and ATTanz_1_3G30260 and ATTanz_1_4G14150 and ATTanz_1_5G66040 and AtCg00070 and AtCg00080 and AtCg00220 and AtCg00270 and AtCg00300 and AtCg00550 and AtCg00560 and AtCg00570 and AtCg00580 and AtCg00690 and AtCg00700

1218. photosystem II, EC 1.10.3.9
   2 H2O, water [chloroplast] + 4 H+, proton [chloroplast] + 4 Photon [chloroplast] + 2 Plastoquinone-9 [chloroplast] + 0.00847227 prot_G00024 [chloroplast] + 0.00585607 prot_G00137 [chloroplast] + 0.00852701 prot_G00232 [chloroplast] + 0.0043989 prot_G00284 [chloroplast] + 0.00411388 prot_G00503 [chloroplast] + 0.00354605 prot_G00579 [chloroplast] + 0.00334461 prot_G00816 [chloroplast] + 0.00747528 prot_G01199 [chloroplast] + 0.0106338 prot_G01365 [chloroplast] + 0.0033811 prot_G01568 [chloroplast] + 0.0118793 prot_G01589 [chloroplast] + 0.0266649 prot_G01698 [chloroplast] + 0.0170967 prot_G01717 [chloroplast] + 0.0144323 prot_P56761 [chloroplast] + 0.00342562 prot_P56779 [chloroplast] + 0.00150243 prot_P56781 [chloroplast] + 0.0025454 prot_P56782 [chloroplast] + 0.00239724 prot_P56790 [chloroplast] + 0.00163125 prot_P60129 [chloroplast] + 0.00139477 prot_P61839 [chloroplast] + 0.00161446 prot_P62095 [chloroplast] + 0.00152104 prot_P62100 [chloroplast] + 0.00138054 prot_P62109 [chloroplast] + 0.00172321 prot_P62113 [chloroplast] => O2, oxygen [chloroplast] + 4 H+, proton [thylakoidLumen] + 2 Plastoquinol-9 [chloroplast]
   Genes: ATTanz_1_CG10300 and ATTanz_1_CG10540 and ATTanz_1_CG10940 and ATTanz_1_CG11150 and ATTanz_1_1G15490 and ATTanz_1_1G42390 and ATTanz_1_1G59910 and ATTanz_1_1G70640 and ATTanz_1_2G14190 and ATTanz_1_2G29960 and ATTanz_1_3G30260 and ATTanz_1_4G14150 and ATTanz_1_5G66040 and AtCg00070 and AtCg00080 and AtCg00220 and AtCg00270 and AtCg00300 and AtCg00550 and AtCg00560 and AtCg00570 and AtCg00580 and AtCg00690 and AtCg00700

1219. photosystem II, EC 1.10.3.9
   2 H2O, water [chloroplast] + 4 H+, proton [chloroplast] + 4 Photon [chloroplast] + 2 Plastoquinone-9 [chloroplast] + 0.00847227 prot_G00024 [chloroplast] + 0.00585607 prot_G00137 [chloroplast] + 0.00852701 prot_G00232 [chloroplast] + 0.0043989 prot_G00284 [chloroplast] + 0.00411388 prot_G00503 [chloroplast] + 0.00354605 prot_G00579 [chloroplast] + 0.00334461 prot_G00816 [chloroplast] + 0.00747528 prot_G01199 [chloroplast] + 0.0106338 prot_G01365 [chloroplast] + 0.0118793 prot_G01589 [chloroplast] + 0.0170967 prot_G01639 [chloroplast] + 0.0266649 prot_G01698 [chloroplast] + 0.0033811 prot_G01740 [chloroplast] + 0.0144323 prot_P56761 [chloroplast] + 0.00342562 prot_P56779 [chloroplast] + 0.00150243 prot_P56781 [chloroplast] + 0.0025454 prot_P56782 [chloroplast] + 0.00239724 prot_P56790 [chloroplast] + 0.00163125 prot_P60129 [chloroplast] + 0.00139477 prot_P61839 [chloroplast] + 0.00161446 prot_P62095 [chloroplast] + 0.00152104 prot_P62100 [chloroplast] + 0.00138054 prot_P62109 [chloroplast] + 0.00172321 prot_P62113 [chloroplast] => O2, oxygen [chloroplast] + 4 H+, proton [thylakoidLumen] + 2 Plastoquinol-9 [chloroplast]
   Genes: ATTanz_1_CG10300 and ATTanz_1_CG10540 and ATTanz_1_CG10930 and ATTanz_1_CG11160 and ATTanz_1_1G15490 and ATTanz_1_1G42390 and ATTanz_1_1G59910 and ATTanz_1_1G70640 and ATTanz_1_2G14190 and ATTanz_1_2G29960 and ATTanz_1_3G30260 and ATTanz_1_4G14150 and ATTanz_1_5G66040 and AtCg00070 and AtCg00080 and AtCg00220 and AtCg00270 and AtCg00300 and AtCg00550 and AtCg00560 and AtCg00570 and AtCg00580 and AtCg00690 and AtCg00700

1220. photosystem II, EC 1.10.3.9
   2 H2O, water [chloroplast] + 4 H+, proton [chloroplast] + 4 Photon [chloroplast] + 2 Plastoquinone-9 [chloroplast] + 0.00847227 prot_G00024 [chloroplast] + 0.00585607 prot_G00137 [chloroplast] + 0.00852701 prot_G00232 [chloroplast] + 0.0043989 prot_G00284 [chloroplast] + 0.00411388 prot_G00503 [chloroplast] + 0.00354605 prot_G00579 [chloroplast] + 0.00334461 prot_G00816 [chloroplast] + 0.00747528 prot_G01199 [chloroplast] + 0.0106338 prot_G01365 [chloroplast] + 0.0162694 prot_G01576 [chloroplast] + 0.0118793 prot_G01589 [chloroplast] + 0.0266649 prot_G01698 [chloroplast] + 0.0033811 prot_G01765 [chloroplast] + 0.0144323 prot_P56761 [chloroplast] + 0.00342562 prot_P56779 [chloroplast] + 0.00150243 prot_P56781 [chloroplast] + 0.0025454 prot_P56782 [chloroplast] + 0.00239724 prot_P56790 [chloroplast] + 0.00163125 prot_P60129 [chloroplast] + 0.00139477 prot_P61839 [chloroplast] + 0.00161446 prot_P62095 [chloroplast] + 0.00152104 prot_P62100 [chloroplast] + 0.00138054 prot_P62109 [chloroplast] + 0.00172321 prot_P62113 [chloroplast] => O2, oxygen [chloroplast] + 4 H+, proton [thylakoidLumen] + 2 Plastoquinol-9 [chloroplast]
   Genes: ATTanz_1_CG10300 and ATTanz_1_CG10540 and ATTanz_1_CG10730 and ATTanz_1_CG11360 and ATTanz_1_1G15490 and ATTanz_1_1G42390 and ATTanz_1_1G59910 and ATTanz_1_1G70640 and ATTanz_1_2G14190 and ATTanz_1_2G29960 and ATTanz_1_3G30260 and ATTanz_1_4G14150 and ATTanz_1_5G66040 and AtCg00070 and AtCg00080 and AtCg00220 and AtCg00270 and AtCg00300 and AtCg00550 and AtCg00560 and AtCg00570 and AtCg00580 and AtCg00690 and AtCg00700

1221. photosystem II, EC 1.10.3.9
   2 H2O, water [chloroplast] + 4 H+, proton [chloroplast] + 4 Photon [chloroplast] + 2 Plastoquinone-9 [chloroplast] + 0.00847227 prot_G00024 [chloroplast] + 0.00585607 prot_G00137 [chloroplast] + 0.00852701 prot_G00232 [chloroplast] + 0.0043989 prot_G00284 [chloroplast] + 0.00411388 prot_G00503 [chloroplast] + 0.00354605 prot_G00579 [chloroplast] + 0.00334461 prot_G00816 [chloroplast] + 0.00747528 prot_G01199 [chloroplast] + 0.0106338 prot_G01365 [chloroplast] + 0.0118793 prot_G01706 [chloroplast] + 0.0170967 prot_G01717 [chloroplast] + 0.0033811 prot_G01740 [chloroplast] + 0.014829 prot_G01779 [chloroplast] + 0.0144323 prot_P56761 [chloroplast] + 0.00342562 prot_P56779 [chloroplast] + 0.00150243 prot_P56781 [chloroplast] + 0.0025454 prot_P56782 [chloroplast] + 0.00239724 prot_P56790 [chloroplast] + 0.00163125 prot_P60129 [chloroplast] + 0.00139477 prot_P61839 [chloroplast] + 0.00161446 prot_P62095 [chloroplast] + 0.00152104 prot_P62100 [chloroplast] + 0.00138054 prot_P62109 [chloroplast] + 0.00172321 prot_P62113 [chloroplast] => O2, oxygen [chloroplast] + 4 H+, proton [thylakoidLumen] + 2 Plastoquinol-9 [chloroplast]
   Genes: ATTanz_1_CG10190 and ATTanz_1_CG10430 and ATTanz_1_CG11150 and ATTanz_1_CG11160 and ATTanz_1_1G15490 and ATTanz_1_1G42390 and ATTanz_1_1G59910 and ATTanz_1_1G70640 and ATTanz_1_2G14190 and ATTanz_1_2G29960 and ATTanz_1_3G30260 and ATTanz_1_4G14150 and ATTanz_1_5G66040 and AtCg00070 and AtCg00080 and AtCg00220 and AtCg00270 and AtCg00300 and AtCg00550 and AtCg00560 and AtCg00570 and AtCg00580 and AtCg00690 and AtCg00700

1222. photosystem II, EC 1.10.3.9
   2 H2O, water [chloroplast] + 4 H+, proton [chloroplast] + 4 Photon [chloroplast] + 2 Plastoquinone-9 [chloroplast] + 0.00847227 prot_G00024 [chloroplast] + 0.00585607 prot_G00137 [chloroplast] + 0.00852701 prot_G00232 [chloroplast] + 0.0043989 prot_G00284 [chloroplast] + 0.00411388 prot_G00503 [chloroplast] + 0.00354605 prot_G00579 [chloroplast] + 0.00334461 prot_G00816 [chloroplast] + 0.00747528 prot_G01199 [chloroplast] + 0.0106338 prot_G01365 [chloroplast] + 0.0118793 prot_G01575 [chloroplast] + 0.0033811 prot_G01636 [chloroplast] + 0.0167511 prot_G01767 [chloroplast] + 0.014829 prot_G01779 [chloroplast] + 0.0144323 prot_P56761 [chloroplast] + 0.00342562 prot_P56779 [chloroplast] + 0.00150243 prot_P56781 [chloroplast] + 0.0025454 prot_P56782 [chloroplast] + 0.00239724 prot_P56790 [chloroplast] + 0.00163125 prot_P60129 [chloroplast] + 0.00139477 prot_P61839 [chloroplast] + 0.00161446 prot_P62095 [chloroplast] + 0.00152104 prot_P62100 [chloroplast] + 0.00138054 prot_P62109 [chloroplast] + 0.00172321 prot_P62113 [chloroplast] => O2, oxygen [chloroplast] + 4 H+, proton [thylakoidLumen] + 2 Plastoquinol-9 [chloroplast]
   Genes: ATTanz_1_CG10110 and ATTanz_1_CG10430 and ATTanz_1_CG11040 and ATTanz_1_CG11350 and ATTanz_1_1G15490 and ATTanz_1_1G42390 and ATTanz_1_1G59910 and ATTanz_1_1G70640 and ATTanz_1_2G14190 and ATTanz_1_2G29960 and ATTanz_1_3G30260 and ATTanz_1_4G14150 and ATTanz_1_5G66040 and AtCg00070 and AtCg00080 and AtCg00220 and AtCg00270 and AtCg00300 and AtCg00550 and AtCg00560 and AtCg00570 and AtCg00580 and AtCg00690 and AtCg00700

1223. photosystem II, EC 1.10.3.9
   2 H2O, water [chloroplast] + 4 H+, proton [chloroplast] + 4 Photon [chloroplast] + 2 Plastoquinone-9 [chloroplast] + 0.00847227 prot_G00024 [chloroplast] + 0.00585607 prot_G00137 [chloroplast] + 0.00852701 prot_G00232 [chloroplast] + 0.0043989 prot_G00284 [chloroplast] + 0.00411388 prot_G00503 [chloroplast] + 0.00354605 prot_G00579 [chloroplast] + 0.00334461 prot_G00816 [chloroplast] + 0.00747528 prot_G01199 [chloroplast] + 0.0106338 prot_G01365 [chloroplast] + 0.0118793 prot_G01575 [chloroplast] + 0.0170967 prot_G01601 [chloroplast] + 0.0033811 prot_G01765 [chloroplast] + 0.014829 prot_G01779 [chloroplast] + 0.0144323 prot_P56761 [chloroplast] + 0.00342562 prot_P56779 [chloroplast] + 0.00150243 prot_P56781 [chloroplast] + 0.0025454 prot_P56782 [chloroplast] + 0.00239724 prot_P56790 [chloroplast] + 0.00163125 prot_P60129 [chloroplast] + 0.00139477 prot_P61839 [chloroplast] + 0.00161446 prot_P62095 [chloroplast] + 0.00152104 prot_P62100 [chloroplast] + 0.00138054 prot_P62109 [chloroplast] + 0.00172321 prot_P62113 [chloroplast] => O2, oxygen [chloroplast] + 4 H+, proton [thylakoidLumen] + 2 Plastoquinol-9 [chloroplast]
   Genes: ATTanz_1_CG10110 and ATTanz_1_CG10430 and ATTanz_1_CG11030 and ATTanz_1_CG11360 and ATTanz_1_1G15490 and ATTanz_1_1G42390 and ATTanz_1_1G59910 and ATTanz_1_1G70640 and ATTanz_1_2G14190 and ATTanz_1_2G29960 and ATTanz_1_3G30260 and ATTanz_1_4G14150 and ATTanz_1_5G66040 and AtCg00070 and AtCg00080 and AtCg00220 and AtCg00270 and AtCg00300 and AtCg00550 and AtCg00560 and AtCg00570 and AtCg00580 and AtCg00690 and AtCg00700

1224. photosystem II, EC 1.10.3.9
   2 H2O, water [chloroplast] + 4 H+, proton [chloroplast] + 4 Photon [chloroplast] + 2 Plastoquinone-9 [chloroplast] + 0.00847227 prot_G00024 [chloroplast] + 0.00585607 prot_G00137 [chloroplast] + 0.00852701 prot_G00232 [chloroplast] + 0.0043989 prot_G00284 [chloroplast] + 0.00411388 prot_G00503 [chloroplast] + 0.00354605 prot_G00579 [chloroplast] + 0.00334461 prot_G00816 [chloroplast] + 0.00721216 prot_G01079 [chloroplast] + 0.0106338 prot_G01365 [chloroplast] + 0.0118793 prot_G01589 [chloroplast] + 0.0266649 prot_G01619 [chloroplast] + 0.0033811 prot_G01684 [chloroplast] + 0.0170967 prot_G01731 [chloroplast] + 0.0144323 prot_P56761 [chloroplast] + 0.00342562 prot_P56779 [chloroplast] + 0.00150243 prot_P56781 [chloroplast] + 0.0025454 prot_P56782 [chloroplast] + 0.00239724 prot_P56790 [chloroplast] + 0.00163125 prot_P60129 [chloroplast] + 0.00139477 prot_P61839 [chloroplast] + 0.00161446 prot_P62095 [chloroplast] + 0.00152104 prot_P62100 [chloroplast] + 0.00138054 prot_P62109 [chloroplast] + 0.00172321 prot_P62113 [chloroplast] => O2, oxygen [chloroplast] + 4 H+, proton [thylakoidLumen] + 2 Plastoquinol-9 [chloroplast]
   Genes: ATTanz_1_CG10300 and ATTanz_1_CG10500 and ATTanz_1_CG11450 and ATTanz_1_CG11570 and ATTanz_1_1G15490 and ATTanz_1_1G42390 and ATTanz_1_1G59910 and ATTanz_1_1G70640 and ATTanz_1_2G14190 and ATTanz_1_2G29960 and ATTanz_1_3G30260 and ATTanz_1_4G28350 and ATTanz_1_5G66040 and AtCg00070 and AtCg00080 and AtCg00220 and AtCg00270 and AtCg00300 and AtCg00550 and AtCg00560 and AtCg00570 and AtCg00580 and AtCg00690 and AtCg00700

1225. photosystem II, EC 1.10.3.9
   2 H2O, water [chloroplast] + 4 H+, proton [chloroplast] + 4 Photon [chloroplast] + 2 Plastoquinone-9 [chloroplast] + 0.00847227 prot_G00024 [chloroplast] + 0.00585607 prot_G00137 [chloroplast] + 0.00852701 prot_G00232 [chloroplast] + 0.0043989 prot_G00284 [chloroplast] + 0.00411388 prot_G00503 [chloroplast] + 0.00354605 prot_G00579 [chloroplast] + 0.00334461 prot_G00816 [chloroplast] + 0.00747528 prot_G01199 [chloroplast] + 0.0106338 prot_G01365 [chloroplast] + 0.0033811 prot_G01568 [chloroplast] + 0.0118793 prot_G01575 [chloroplast] + 0.0170967 prot_G01731 [chloroplast] + 0.014829 prot_G01779 [chloroplast] + 0.0144323 prot_P56761 [chloroplast] + 0.00342562 prot_P56779 [chloroplast] + 0.00150243 prot_P56781 [chloroplast] + 0.0025454 prot_P56782 [chloroplast] + 0.00239724 prot_P56790 [chloroplast] + 0.00163125 prot_P60129 [chloroplast] + 0.00139477 prot_P61839 [chloroplast] + 0.00161446 prot_P62095 [chloroplast] + 0.00152104 prot_P62100 [chloroplast] + 0.00138054 prot_P62109 [chloroplast] + 0.00172321 prot_P62113 [chloroplast] => O2, oxygen [chloroplast] + 4 H+, proton [thylakoidLumen] + 2 Plastoquinol-9 [chloroplast]
   Genes: ATTanz_1_CG10110 and ATTanz_1_CG10430 and ATTanz_1_CG10940 and ATTanz_1_CG11450 and ATTanz_1_1G15490 and ATTanz_1_1G42390 and ATTanz_1_1G59910 and ATTanz_1_1G70640 and ATTanz_1_2G14190 and ATTanz_1_2G29960 and ATTanz_1_3G30260 and ATTanz_1_4G14150 and ATTanz_1_5G66040 and AtCg00070 and AtCg00080 and AtCg00220 and AtCg00270 and AtCg00300 and AtCg00550 and AtCg00560 and AtCg00570 and AtCg00580 and AtCg00690 and AtCg00700

1226. photosystem II, EC 1.10.3.9
   2 H2O, water [chloroplast] + 4 H+, proton [chloroplast] + 4 Photon [chloroplast] + 2 Plastoquinone-9 [chloroplast] + 0.00847227 prot_G00024 [chloroplast] + 0.00585607 prot_G00137 [chloroplast] + 0.00852701 prot_G00232 [chloroplast] + 0.0043989 prot_G00284 [chloroplast] + 0.00411388 prot_G00503 [chloroplast] + 0.00354605 prot_G00579 [chloroplast] + 0.00334461 prot_G00816 [chloroplast] + 0.00747528 prot_G01199 [chloroplast] + 0.0106338 prot_G01365 [chloroplast] + 0.0118793 prot_G01575 [chloroplast] + 0.0170967 prot_G01639 [chloroplast] + 0.0033811 prot_G01722 [chloroplast] + 0.014829 prot_G01779 [chloroplast] + 0.0144323 prot_P56761 [chloroplast] + 0.00342562 prot_P56779 [chloroplast] + 0.00150243 prot_P56781 [chloroplast] + 0.0025454 prot_P56782 [chloroplast] + 0.00239724 prot_P56790 [chloroplast] + 0.00163125 prot_P60129 [chloroplast] + 0.00139477 prot_P61839 [chloroplast] + 0.00161446 prot_P62095 [chloroplast] + 0.00152104 prot_P62100 [chloroplast] + 0.00138054 prot_P62109 [chloroplast] + 0.00172321 prot_P62113 [chloroplast] => O2, oxygen [chloroplast] + 4 H+, proton [thylakoidLumen] + 2 Plastoquinol-9 [chloroplast]
   Genes: ATTanz_1_CG10110 and ATTanz_1_CG10430 and ATTanz_1_CG10930 and ATTanz_1_CG11460 and ATTanz_1_1G15490 and ATTanz_1_1G42390 and ATTanz_1_1G59910 and ATTanz_1_1G70640 and ATTanz_1_2G14190 and ATTanz_1_2G29960 and ATTanz_1_3G30260 and ATTanz_1_4G14150 and ATTanz_1_5G66040 and AtCg00070 and AtCg00080 and AtCg00220 and AtCg00270 and AtCg00300 and AtCg00550 and AtCg00560 and AtCg00570 and AtCg00580 and AtCg00690 and AtCg00700

1227. photosystem II, EC 1.10.3.9
   2 H2O, water [chloroplast] + 4 H+, proton [chloroplast] + 4 Photon [chloroplast] + 2 Plastoquinone-9 [chloroplast] + 0.00847227 prot_G00024 [chloroplast] + 0.00585607 prot_G00137 [chloroplast] + 0.00852701 prot_G00232 [chloroplast] + 0.0043989 prot_G00284 [chloroplast] + 0.00411388 prot_G00503 [chloroplast] + 0.00354605 prot_G00579 [chloroplast] + 0.00334461 prot_G00816 [chloroplast] + 0.00747528 prot_G01199 [chloroplast] + 0.0106338 prot_G01365 [chloroplast] + 0.0162694 prot_G01576 [chloroplast] + 0.0033811 prot_G01684 [chloroplast] + 0.0266649 prot_G01696 [chloroplast] + 0.0118793 prot_G01726 [chloroplast] + 0.0144323 prot_P56761 [chloroplast] + 0.00342562 prot_P56779 [chloroplast] + 0.00150243 prot_P56781 [chloroplast] + 0.0025454 prot_P56782 [chloroplast] + 0.00239724 prot_P56790 [chloroplast] + 0.00163125 prot_P60129 [chloroplast] + 0.00139477 prot_P61839 [chloroplast] + 0.00161446 prot_P62095 [chloroplast] + 0.00152104 prot_P62100 [chloroplast] + 0.00138054 prot_P62109 [chloroplast] + 0.00172321 prot_P62113 [chloroplast] => O2, oxygen [chloroplast] + 4 H+, proton [thylakoidLumen] + 2 Plastoquinol-9 [chloroplast]
   Genes: ATTanz_1_CG10040 and ATTanz_1_CG10590 and ATTanz_1_CG10730 and ATTanz_1_CG11570 and ATTanz_1_1G15490 and ATTanz_1_1G42390 and ATTanz_1_1G59910 and ATTanz_1_1G70640 and ATTanz_1_2G14190 and ATTanz_1_2G29960 and ATTanz_1_3G30260 and ATTanz_1_4G14150 and ATTanz_1_5G66040 and AtCg00070 and AtCg00080 and AtCg00220 and AtCg00270 and AtCg00300 and AtCg00550 and AtCg00560 and AtCg00570 and AtCg00580 and AtCg00690 and AtCg00700

1228. photosystem II, EC 1.10.3.9
   2 H2O, water [chloroplast] + 4 H+, proton [chloroplast] + 4 Photon [chloroplast] + 2 Plastoquinone-9 [chloroplast] + 0.00847227 prot_G00024 [chloroplast] + 0.00585607 prot_G00137 [chloroplast] + 0.00852701 prot_G00232 [chloroplast] + 0.0043989 prot_G00284 [chloroplast] + 0.00411388 prot_G00503 [chloroplast] + 0.00354605 prot_G00579 [chloroplast] + 0.00334461 prot_G00816 [chloroplast] + 0.00747528 prot_G01199 [chloroplast] + 0.0106338 prot_G01365 [chloroplast] + 0.0266649 prot_G01619 [chloroplast] + 0.0033811 prot_G01636 [chloroplast] + 0.0118793 prot_G01726 [chloroplast] + 0.0167511 prot_G01767 [chloroplast] + 0.0144323 prot_P56761 [chloroplast] + 0.00342562 prot_P56779 [chloroplast] + 0.00150243 prot_P56781 [chloroplast] + 0.0025454 prot_P56782 [chloroplast] + 0.00239724 prot_P56790 [chloroplast] + 0.00163125 prot_P60129 [chloroplast] + 0.00139477 prot_P61839 [chloroplast] + 0.00161446 prot_P62095 [chloroplast] + 0.00152104 prot_P62100 [chloroplast] + 0.00138054 prot_P62109 [chloroplast] + 0.00172321 prot_P62113 [chloroplast] => O2, oxygen [chloroplast] + 4 H+, proton [thylakoidLumen] + 2 Plastoquinol-9 [chloroplast]
   Genes: ATTanz_1_CG10040 and ATTanz_1_CG10500 and ATTanz_1_CG11040 and ATTanz_1_CG11350 and ATTanz_1_1G15490 and ATTanz_1_1G42390 and ATTanz_1_1G59910 and ATTanz_1_1G70640 and ATTanz_1_2G14190 and ATTanz_1_2G29960 and ATTanz_1_3G30260 and ATTanz_1_4G14150 and ATTanz_1_5G66040 and AtCg00070 and AtCg00080 and AtCg00220 and AtCg00270 and AtCg00300 and AtCg00550 and AtCg00560 and AtCg00570 and AtCg00580 and AtCg00690 and AtCg00700

1229. photosystem II, EC 1.10.3.9
   2 H2O, water [chloroplast] + 4 H+, proton [chloroplast] + 4 Photon [chloroplast] + 2 Plastoquinone-9 [chloroplast] + 0.00847227 prot_G00024 [chloroplast] + 0.00585607 prot_G00137 [chloroplast] + 0.00852701 prot_G00232 [chloroplast] + 0.0043989 prot_G00284 [chloroplast] + 0.00411388 prot_G00503 [chloroplast] + 0.00354605 prot_G00579 [chloroplast] + 0.00334461 prot_G00816 [chloroplast] + 0.00747528 prot_G01199 [chloroplast] + 0.0106338 prot_G01365 [chloroplast] + 0.0170967 prot_G01601 [chloroplast] + 0.0266649 prot_G01619 [chloroplast] + 0.0118793 prot_G01726 [chloroplast] + 0.0033811 prot_G01765 [chloroplast] + 0.0144323 prot_P56761 [chloroplast] + 0.00342562 prot_P56779 [chloroplast] + 0.00150243 prot_P56781 [chloroplast] + 0.0025454 prot_P56782 [chloroplast] + 0.00239724 prot_P56790 [chloroplast] + 0.00163125 prot_P60129 [chloroplast] + 0.00139477 prot_P61839 [chloroplast] + 0.00161446 prot_P62095 [chloroplast] + 0.00152104 prot_P62100 [chloroplast] + 0.00138054 prot_P62109 [chloroplast] + 0.00172321 prot_P62113 [chloroplast] => O2, oxygen [chloroplast] + 4 H+, proton [thylakoidLumen] + 2 Plastoquinol-9 [chloroplast]
   Genes: ATTanz_1_CG10040 and ATTanz_1_CG10500 and ATTanz_1_CG11030 and ATTanz_1_CG11360 and ATTanz_1_1G15490 and ATTanz_1_1G42390 and ATTanz_1_1G59910 and ATTanz_1_1G70640 and ATTanz_1_2G14190 and ATTanz_1_2G29960 and ATTanz_1_3G30260 and ATTanz_1_4G14150 and ATTanz_1_5G66040 and AtCg00070 and AtCg00080 and AtCg00220 and AtCg00270 and AtCg00300 and AtCg00550 and AtCg00560 and AtCg00570 and AtCg00580 and AtCg00690 and AtCg00700

1230. photosystem II, EC 1.10.3.9
   2 H2O, water [chloroplast] + 4 H+, proton [chloroplast] + 4 Photon [chloroplast] + 2 Plastoquinone-9 [chloroplast] + 0.00847227 prot_G00024 [chloroplast] + 0.00585607 prot_G00137 [chloroplast] + 0.00852701 prot_G00232 [chloroplast] + 0.0043989 prot_G00284 [chloroplast] + 0.00411388 prot_G00503 [chloroplast] + 0.00354605 prot_G00579 [chloroplast] + 0.00334461 prot_G00816 [chloroplast] + 0.00747528 prot_G01199 [chloroplast] + 0.0106338 prot_G01365 [chloroplast] + 0.0033811 prot_G01568 [chloroplast] + 0.0266649 prot_G01619 [chloroplast] + 0.0118793 prot_G01726 [chloroplast] + 0.0170967 prot_G01731 [chloroplast] + 0.0144323 prot_P56761 [chloroplast] + 0.00342562 prot_P56779 [chloroplast] + 0.00150243 prot_P56781 [chloroplast] + 0.0025454 prot_P56782 [chloroplast] + 0.00239724 prot_P56790 [chloroplast] + 0.00163125 prot_P60129 [chloroplast] + 0.00139477 prot_P61839 [chloroplast] + 0.00161446 prot_P62095 [chloroplast] + 0.00152104 prot_P62100 [chloroplast] + 0.00138054 prot_P62109 [chloroplast] + 0.00172321 prot_P62113 [chloroplast] => O2, oxygen [chloroplast] + 4 H+, proton [thylakoidLumen] + 2 Plastoquinol-9 [chloroplast]
   Genes: ATTanz_1_CG10040 and ATTanz_1_CG10500 and ATTanz_1_CG10940 and ATTanz_1_CG11450 and ATTanz_1_1G15490 and ATTanz_1_1G42390 and ATTanz_1_1G59910 and ATTanz_1_1G70640 and ATTanz_1_2G14190 and ATTanz_1_2G29960 and ATTanz_1_3G30260 and ATTanz_1_4G14150 and ATTanz_1_5G66040 and AtCg00070 and AtCg00080 and AtCg00220 and AtCg00270 and AtCg00300 and AtCg00550 and AtCg00560 and AtCg00570 and AtCg00580 and AtCg00690 and AtCg00700